1235798.0 (lanl/friendlyNets): glycine biosynthesis II
Organism: Dorea sp. 5-2
3 reactions.
The model file names no subsystems; reactions are grouped by the subsystem or pathway that their identifiers have in BiGG, VMH, KEGG or MetaCyc, so a group may be only a fragment of its pathway.

reaction | equation | compartment | EC | gene rule | PMID
rxn25042_c0: RXN-8629 | DIHYDROLIPOYL-GCVH + NAD => PROTEIN-LIPOYLLYSINE + NADH + H+ | cytosol | 1.8.1.4 | - | -
rxn19764_c0: glycine:H-protein-lipoyllysine oxidoreductase (decarboxylating, acceptor-amino-methylating) | Glycine + H+ + PROTEIN-LIPOYLLYSINE => CO2 + AMINOMETHYLDIHYDROLIPOYL-GCVH | cytosol | 1.4.4.2 | - | -
rxn19766_c0: [protein]-8-S-aminomethyldihydrolipoyllysine:tetrahydrofolate aminomethyltransferase (ammonia-forming) | AMINOMETHYLDIHYDROLIPOYL-GCVH + Tetrahydrofolate => NH3 + 5-10-Methylenetetrahydrofolate + DIHYDROLIPOYL-GCVH | cytosol | 2.1.2.10 | - | -